# Cardiolipin Biosynthesis CL(22:5(7Z,10Z,13Z,16Z,19Z)/18:4(6Z,9Z,12Z,15Z)/20:3(11Z,14Z,17Z)/20:3(11Z,14Z,17Z)) (SMP0244946)

Organism: Homo sapiens
Category: Metabolite Pathway / Metabolic

## Summary
Cardiolipin (CL) is an important component of the inner mitochondrial membrane where it constitutes about 20% of the total lipid composition. It is essential for the optimal function of numerous enzymes that are involved in mitochondrial energy metabolism (Wikipedia). Cardiolipin biosynthesis occurs mainly in the mitochondria, but there also exists an alternative synthesis route for CDP-diacylglycerol that takes place in the endoplasmic reticulum. This second route may supplement this pathway. All membrane-localized enzymes are coloured dark green in the image. First, dihydroxyacetone phosphate (or glycerone phosphate) from glycolysis is used by the cytosolic enzyme glycerol-3-phosphate dehydrogenase [NAD(+)] to synthesize sn-glycerol 3-phosphate. Second, the mitochondrial outer membrane enzyme glycerol-3-phosphate acyltransferase esterifies an acyl-group to the sn-1 position of sn-glycerol 3-phosphate to form 1-acyl-sn-glycerol 3-phosphate (lysophosphatidic acid or LPA). Third, the enzyme 1-acyl-sn-glycerol-3-phosphate acyltransferase converts LPA into phosphatidic acid (PA or 1,2-diacyl-sn-glycerol 3-phosphate) by esterifying an acyl-group to the sn-2 position of the glycerol backbone. PA is then transferred to the inner mitochondrial membrane to continue cardiolipin synthesis. Fourth, magnesium-dependent phosphatidate cytidylyltransferase catalyzes the conversion of PA into CDP-diacylglycerol. Fifth, CDP-diacylglycerol--glycerol-3-phosphate 3-phosphatidyltransferase synthesizes phosphatidylglycerophosphate (PGP). Sixth, phosphatidylglycerophosphatase and protein-tyrosine phosphatase dephosphorylates PGP to form phosphatidylglycerol (PG). Last, cardiolipin synthase catalyzes the synthesis of cardiolipin by transferring a phosphatidyl group from a second CDP-diacylglycerol to PG. It requires a divalent metal cation cofactor.

## Reactions among these elements
1. Dihydroxyacetone phosphate + NADH => Glycerol 3-phosphate + NAD; catalyst: Glycerol-3-phosphate dehydrogenase [NAD(+)], cytoplasmic (GPD1)
2. Clupanodonoyl-CoA + Glycerol 3-phosphate => Coenzyme A + LysoPA(22:5(7Z,10Z,13Z,16Z,19Z)/0:0); catalyst: Glycerol-3-phosphate acyltransferase (GPAM)

## Proteins
Glycerol-3-phosphate dehydrogenase [NAD(+)], cytoplasmic (GPD1, P21695); 1-Acyl-sn-glycerol-3-phosphate acyltransferase epsilon (AGPAT5, Q9NUQ2); Phosphatidate cytidylyltransferase 2 (CDS2, O95674); CDP-diacylglycerol--glycerol-3-phosphate 3-phosphatidyltransferase, mitochondrial (PGS1, Q32NB8); Phosphatidylglycerophosphatase and protein-tyrosine phosphatase 1 (PTPMT1, Q8WUK0); Cardiolipin synthase (CRLS1, Q9UJA2); Glycerol-3-phosphate acyltransferase

## Genes in the diagram
GPAM

## Metabolites
Clupanodonoyl-CoA; Coenzyme A; Cytidine monophosphate; Cytidine triphosphate; Dihydroxyacetone phosphate; Glycerol 3-phosphate; Hydrogen Ion; LysoPA(22:5(7Z,10Z,13Z,16Z,19Z)/0:0); NAD; NADH; PA(22:5(7Z,10Z,13Z,16Z,19Z)/18:4(6Z,9Z,12Z,15Z)); PG(16:0/16:0); Phosphate; Pyrophosphate; Stearidonoyl-CoA; Water

## References
PMID 16678169, PMID 21173190, PMID 22409430, PMID 18238778, PMID 16460752, PMID 24549054, PMID 7772607, PMID 14702039, PMID 17974005